One subsystem of E. coli iJR904 (bioasp/meneco-pp), a genome-scale metabolic model of an organism or community that the file does not name: 68 reactions.
The model file names no subsystems; reactions are grouped by the subsystem or pathway that their identifiers have in BiGG, VMH, KEGG or MetaCyc, so a group may be only a fragment of its pathway.

1. Aerobactin reductase
   2 arbtn-fe3 + Flavin adenine dinucleotide reduced -> 2 H+ + 2 Fe2+ + Flavin adenine dinucleotide oxidized + 2 Aerobactin minus Fe3  (cytosol)

2. Aerobactin secretion (to periplasm)
   Aerobactin minus Fe3 [cytosol] + H+ [periplasm] -> H+ [cytosol] + Aerobactin minus Fe3 [periplasm]

3. Aerobactin reductase
   2 arbtn-fe3 + Reduced riboflavin -> 2 H+ + Riboflavin C17H20N4O6 + 2 Fe2+ + 2 Aerobactin minus Fe3  (cytosol)

4. Arsenate reductase, EC 1.20.4.1
   Arsenate + 2 Reduced glutathione -> H2O + Oxidized glutathione + Arsenite  (cytosol)

5. Calcium (Ca+2) transport out via proton antiport (periplasm)
   Calcium [cytosol] + H+ [periplasm] -> H+ [cytosol] + Calcium [periplasm]

6. Calcium / sodium antiporter (1:1)
   Calcium [cytosol] + Sodium [periplasm] <-> Sodium [cytosol] + Calcium [periplasm]

7. Chloride transport out via proton antiport (2:1) (periplasm)
   2 Chloride [periplasm] + H+ [cytosol] -> 2 Chloride [cytosol] + H+ [periplasm]

8. Coprogen(Fe(III)) reductase
   2 Coprogen + Flavin adenine dinucleotide reduced -> 2 H+ + 2 Fe2+ + Flavin adenine dinucleotide oxidized + 2 cpgn-un  (cytosol)

9. Coprogen unloaded secretion
   cpgn-un [cytosol] + H+ [periplasm] -> H+ [cytosol] + cpgn-un [periplasm]

10. Coprogen(Fe(III)) reductase
   2 Coprogen + Reduced riboflavin -> 2 H+ + Riboflavin C17H20N4O6 + 2 Fe2+ + 2 cpgn-un  (cytosol)

11. Coprogen Fe-loading reaction (spontaneaous)
   cpgn-un + Iron (Fe3+) -> Coprogen  (extraorganism)

12. Copper (Cu +1) ABC transporter (periplasm), EC 3.6.3.54
   ATP C10H12N5O13P3 [cytosol] + Cu+ [cytosol] + H2O [cytosol] -> ADP C10H12N5O10P2 [cytosol] + H+ [cytosol] + Cu+ [periplasm] + Phosphate [cytosol]

13. Cuprous Oxidase (Cu+1), EC 1.16.3
   4 Cu+ + 4 H+ + O2 -> 2 H2O + 4 Copper  (periplasm)

14. Copper transport in via permease (no H+)
   Copper [periplasm] -> Copper [cytosol]

15. Cyanide sulfurtransferase (periplasmic), EC 2.8.1.1
   Hydrogen cyanide + Thiosulfate -> Thiocyanate + Sulfite + H+  (periplasm)

16. FMNH2-dependent monooxygenase, EC 1.14.14.5
   Reduced FMN + Isethionic acid + O2 -> Sulfite + H+ + FMN C17H19N4O9P + Glycolaldehyde + H2O  (cytosol)

17. FMNH2-dependent monooxygenase (methanesulfonate), EC 1.14.14.34, 1.14.14.5, 1.14.14.
   Reduced FMN + Methanesulfonate + O2 -> Sulfite + H+ + FMN C17H19N4O9P + Formaldehyde + H2O  (cytosol)

18. FMNH2-dependent monooxygenase (ethanesulfonate)
   Ethanesulfonate + Reduced FMN + O2 -> Sulfite + H+ + FMN C17H19N4O9P + H2O + Acetaldehyde  (cytosol)

19. FMNH2-dependent monooxygenase (butanesulfonate), EC 1.14.14.5
   Butanesulfonate + Reduced FMN + O2 -> Sulfite + H+ + FMN C17H19N4O9P + H2O + Butanal C4H8O  (cytosol)

20. FMNH2-dependent monooxygenase (sulfoacetate)
   Reduced FMN + O2 + Sulfoacetate -> Sulfite + H+ + FMN C17H19N4O9P + H2O + Glyoxylate  (cytosol)

21. Iron (II) transport in via proton symport (periplasm)
   Fe2+ [periplasm] + H+ [periplasm] -> H+ [cytosol] + Fe2+ [cytosol]

22. Iron (+2) transport in via permease (no H+)
   Fe2+ [periplasm] -> Fe2+ [cytosol]

23. Ferric-dicitrate transport via ABC system (periplasm)
   ATP C10H12N5O13P3 [cytosol] + Fe(III)hydroxamate [periplasm] + H2O [cytosol] -> ADP C10H12N5O10P2 [cytosol] + H+ [cytosol] + Fe(III)hydroxamate [cytosol] + Phosphate [cytosol]

24. Fe(III)hydroxamate reductase
   Flavin adenine dinucleotide reduced + 2 Fe(III)hydroxamate -> 2 H+ + 2 fe3hox-un + 2 Fe2+ + Flavin adenine dinucleotide oxidized  (cytosol)

25. Fe(III)hydroxamate reductase
   2 Fe(III)hydroxamate + Reduced FMN -> 2 H+ + FMN C17H19N4O9P + 2 fe3hox-un + 2 Fe2+  (cytosol)

26. Fe(III)hydroxamate reductase
   2 Fe(III)hydroxamate + Reduced riboflavin -> 2 H+ + 2 fe3hox-un + Riboflavin C17H20N4O6 + 2 Fe2+  (cytosol)

27. Fe(III) hydroxamate Fe-loading reaction (spontaneaous)
   Iron (Fe3+) + fe3hox-un -> Fe(III)hydroxamate  (extraorganism)

28. Ferrichrome transport via ABC system (periplasm), EC 3.6.3.34
   ATP C10H12N5O13P3 [cytosol] + Ferrichrome [periplasm] + H2O [cytosol] -> ADP C10H12N5O10P2 [cytosol] + H+ [cytosol] + Phosphate [cytosol] + Ferrichrome [cytosol]

29. Ferrichrome reductase
   2 Ferrichrome + Reduced FMN -> 2 H+ + FMN C17H19N4O9P + 2 fecrm-un + 2 Fe2+  (cytosol)

30. Ferrichrome (minus Fe) secretion (to periplasm)
   fecrm-un [cytosol] + H+ [periplasm] -> fecrm-un [periplasm] + H+ [cytosol]

31. Ferrichrome (minus Fe) secretion (to extracellular)
   fecrm-un [periplasm] + H+ [periplasm] -> H+ [cytosol] + fecrm-un [extraorganism]

32. Ferrichrome Fe(III)-loading reaction (spontaneous)
   Iron (Fe3+) + fecrm-un -> Ferrichrome  (extraorganism)

33. Ferrichrome reductase
   2 Ferrichrome + Reduced riboflavin -> 2 H+ + 2 fecrm-un + Riboflavin C17H20N4O6 + 2 Fe2+  (cytosol)

34. Fe-enterobactin transport via ABC system (periplasm), EC 3.6.3.34
   ATP C10H12N5O13P3 [cytosol] + Fe-enterobactin [periplasm] + H2O [cytosol] -> ADP C10H12N5O10P2 [cytosol] + H+ [cytosol] + Phosphate [cytosol] + Fe-enterobactin [cytosol]

35. Enterochelin Esterase (Fe containing)
   Fe-enterobactin + 3 H2O -> 3 H+ + Iron (Fe3+) + 3 2,3-dihydroxybenzoylserine  (cytosol)

36. Fe-enterobactin reduction (Fe(III)-unloading)
   2 Fe-enterobactin + Reduced FMN -> 2 H+ + FMN C17H19N4O9P + 2 Enterochelin + 2 Fe2+  (cytosol)

37. Fe-enterobactin reduction (Fe(III)-unloading)
   2 Fe-enterobactin + Reduced riboflavin -> 2 H+ + 2 Enterochelin + Riboflavin C17H20N4O6 + 2 Fe2+  (cytosol)

38. Enterobactin Fe(III) binding (spontaneous)
   Enterochelin + Iron (Fe3+) -> Fe-enterobactin  (extraorganism)

39. Ferroxamine (minus Fe3) secretion (to extracellular)
   feoxam-un [periplasm] + H+ [periplasm] -> H+ [cytosol] + feoxam-un [extraorganism]

40. Ferroxamine transport via ABC system (periplasm)
   ATP C10H12N5O13P3 [cytosol] + Generic ferrioxamine-Fe-III [periplasm] + H2O [cytosol] -> ADP C10H12N5O10P2 [cytosol] + H+ [cytosol] + Phosphate [cytosol] + Generic ferrioxamine-Fe-III [cytosol]

41. Ferroxamine reductase
   2 Generic ferrioxamine-Fe-III + Reduced FMN -> 2 H+ + FMN C17H19N4O9P + 2 feoxam-un + 2 Fe2+  (cytosol)

42. Ferroxamine reductase
   2 Generic ferrioxamine-Fe-III + Reduced riboflavin -> 2 H+ + 2 feoxam-un + Riboflavin C17H20N4O6 + 2 Fe2+  (cytosol)

43. Ferroxidase, EC 1.16.3.1
   4 Fe2+ + 4 H+ + O2 -> 2 H2O + 4 Iron (Fe3+)  (periplasm)

44. Iron (III) transport via ABC system (periplasm to cytoplasm), EC 3.6.3.30
   ATP C10H12N5O13P3 [cytosol] + Iron (Fe3+) [periplasm] + H2O [cytosol] -> ADP C10H12N5O10P2 [cytosol] + H+ [cytosol] + Iron (Fe3+) [cytosol] + Phosphate [cytosol]

45. Hydrogen sulfide oxidation
   Hydrogen sulfide + 2 O2 -> 2 H+ + Sulfate  (cytosol)

46. Mercury (Hg+2) ABC transporter (periplasm)
   ATP C10H12N5O13P3 [cytosol] + H2O [cytosol] + Mercury charged 2 Hg [cytosol] -> ADP C10H12N5O10P2 [cytosol] + H+ [cytosol] + Phosphate [cytosol] + Mercury charged 2 Hg [periplasm]

47. Mercury (Hg+2) transport out via proton antiport (periplasm)
   H+ [periplasm] + Mercury charged 2 Hg [cytosol] -> H+ [cytosol] + Mercury charged 2 Hg [periplasm]

48. Magnesium (Mg+2) transport in/out via proton antiport (periplasm)
   2 H+ [cytosol] + Magnesium [periplasm] <-> Magnesium [cytosol] + 2 H+ [periplasm]

49. Magnesium (+2) transport in via diffusion
   Magnesium [periplasm] -> Magnesium [cytosol]

50. Nitrious oxide transport (diffusion)
   Nitrous oxide [periplasm] <-> Nitrous oxide [cytosol]

51. Sodium proton antiporter (H:NA is 1.5) (periplasm)
   3 H+ [periplasm] + 2 Sodium [cytosol] -> 3 H+ [cytosol] + 2 Sodium [periplasm]

52. Sodium transport out via proton antiport (cytoplasm to periplasm)
   H+ [periplasm] + Sodium [cytosol] -> H+ [cytosol] + Sodium [periplasm]

53. NO transport (diffusion)
   Nitric oxide [periplasm] <-> Nitric oxide [cytosol]

54. SO2 transport via diffusion (periplasm)
   Sulfur dioxide [periplasm] <-> Sulfur dioxide [cytosol]

55. Sulfate transport via ABC system (periplasm), EC 3.6.3.25
   ATP C10H12N5O13P3 [cytosol] + H2O [cytosol] + Sulfate [periplasm] -> ADP C10H12N5O10P2 [cytosol] + H+ [cytosol] + Sulfate [cytosol] + Phosphate [cytosol]

56. Cadmium (Cd+2) ABC transporter (periplasm), EC 3.6.3.3, 3.6.3.46
   ATP C10H12N5O13P3 [cytosol] + Cadmium [cytosol] + H2O [cytosol] -> ADP C10H12N5O10P2 [cytosol] + H+ [cytosol] + Cadmium [periplasm] + Phosphate [cytosol]

57. Cadmium (+2) transport in via permease (no H+)
   Cadmium [periplasm] -> Cadmium [cytosol]

58. Cadmium (Cd+2) transport out via proton antiport (periplasm)
   Cadmium [cytosol] + H+ [periplasm] -> H+ [cytosol] + Cadmium [periplasm]

59. Cobalt (Co+2) transport out via proton antiport (periplasm)
   Co2+ [cytosol] + H+ [periplasm] -> H+ [cytosol] + Co2+ [periplasm]

60. Cobalt transport in via permease (no H+)
   Co2+ [periplasm] -> Co2+ [cytosol]

61. Manganese (Mn+2) transport out via proton antiport (periplasm)
   H+ [periplasm] + Manganese [cytosol] -> H+ [cytosol] + Manganese [periplasm]

62. Manganese transport in via permease (no H+)
   Manganese [periplasm] -> Manganese [cytosol]

63. Nickle (Ni+2) ABC transporter (periplasm), EC 3.6.3.24
   ATP C10H12N5O13P3 [cytosol] + H2O [cytosol] + Nickel [cytosol] -> ADP C10H12N5O10P2 [cytosol] + H+ [cytosol] + Phosphate [cytosol] + Nickel [periplasm]

64. Nickel transport via ABC system (uptake, periplasm), EC 3.6.3.24
   ATP C10H12N5O13P3 [cytosol] + H2O [cytosol] + Nickel [periplasm] -> ADP C10H12N5O10P2 [cytosol] + H+ [cytosol] + Phosphate [cytosol] + Nickel [cytosol]

65. Nickle (Ni+2) transport out via proton antiport (periplasm)
   H+ [periplasm] + Nickel [cytosol] -> H+ [cytosol] + Nickel [periplasm]

66. Zinc (Zn+2) transport out via proton antiport (periplasm)
   H+ [periplasm] + Zinc [cytosol] -> H+ [cytosol] + Zinc [periplasm]

67. Zinc transport in via permease (no H+)
   Zinc [periplasm] -> Zinc [cytosol]

68. Zinc (Zn+2) transport via ABC system (periplasm), EC 3.6.3.5
   ATP C10H12N5O13P3 [cytosol] + H2O [cytosol] + Zinc [periplasm] -> Zinc [cytosol] + ADP C10H12N5O10P2 [cytosol] + H+ [cytosol] + Phosphate [cytosol]

Subsystem: Inorganic Ion Transport and Metabolism